A KEGG organism pathway
Organism: Bordetella sp. J329 (Prokaryotes > Bacteria > Betaproteobacteria > Bordetella)
The steps and any description are KEGG's general ones. This genome's genes are matched to them by orthology.

Reaction sequence 1:
1) L-Aspartate => Iminoaspartate. L-Aspartate + Oxygen <=> Iminoaspartate + Hydrogen peroxide (R00481, EC 1.4.3.16). Catalysed by L-aspartate oxidase: CBF45_01600. Alternatively: L-Aspartate + NAD+ <=> Iminoaspartate + NADH + H+ (R07410, EC 1.4.1.21). Catalysed by aspartate dehydrogenase: CBF45_01120, CBF45_08870. Alternatively: L-Aspartate + NADP+ <=> Iminoaspartate + NADPH + H+ (R07407, EC 1.4.1.21). Catalysed by aspartate dehydrogenase: CBF45_01120, CBF45_08870.
2) Iminoaspartate => Quinolinate. Quinolinate + 2 H2O + Orthophosphate <=> Iminoaspartate + Glycerone phosphate (R04292, EC 2.5.1.72). Catalysed by quinolinate synthase: CBF45_01605.
3) Quinolinate => Nicotinate D-ribonucleotide. Nicotinate D-ribonucleotide + Diphosphate + CO2 <=> Quinolinate + 5-Phospho-alpha-D-ribose 1-diphosphate (R03348, EC 2.4.2.19). Catalysed by nicotinate-nucleotide pyrophosphorylase (carboxylating): CBF45_01610.
4) Nicotinate D-ribonucleotide <=> Deamino-NAD+. ATP + Nicotinate D-ribonucleotide <=> Diphosphate + Deamino-NAD+ (R03005, EC 2.7.7.18). Catalysed by nicotinate-nucleotide adenylyltransferase: CBF45_04600.
5) Deamino-NAD+ => NAD+. ATP + Deamino-NAD+ + L-Glutamine + H2O <=> AMP + Diphosphate + NAD+ + L-Glutamate (R00257, EC 6.3.5.1). Catalysed by NAD+ synthase (glutamine-hydrolysing): CBF45_12920.

Further reactions:
Maleic acid <=> Fumarate (R01087, EC 5.2.1.1). Catalysed by maleate isomerase: CBF45_09660.
Succinate semialdehyde => Succinate. Succinate semialdehyde + NAD+ + H2O <=> Succinate + NADH + H+ (R00713, EC 1.2.1.16). Catalysed by succinate-semialdehyde dehydrogenase / glutarate-semialdehyde dehydrogenase: CBF45_07645, CBF45_15840.
Succinate semialdehyde => Succinate. Succinate semialdehyde + NADP+ + H2O <=> Succinate + NADPH + H+ (R00714, EC 1.2.1.16, 1.2.1.79). Catalysed by succinate-semialdehyde dehydrogenase / glutarate-semialdehyde dehydrogenase: CBF45_07645, CBF45_15840.
Nicotinate D-ribonucleotide <=> Nicotinate. Nicotinate D-ribonucleotide + Diphosphate + ADP + Orthophosphate <=> Nicotinate + 5-Phospho-alpha-D-ribose 1-diphosphate + ATP + H2O + H+ (R01724, EC 6.3.4.21). Catalysed by nicotinate phosphoribosyltransferase: CBF45_13920.
Nicotinate D-ribonucleotide => Nicotinate D-ribonucleoside. Nicotinate D-ribonucleotide + H2O <=> Nicotinate D-ribonucleoside + Orthophosphate (R03346, EC 3.1.3.5). Catalysed by 5'/3'-nucleotidase: CBF45_00215, CBF45_08945; 5'-nucleotidase / UDP-sugar diphosphatase: CBF45_03715.
Nicotinamide D-ribonucleotide <=> NAD+. ATP + Nicotinamide D-ribonucleotide <=> Diphosphate + NAD+ (R00137, EC 2.7.7.18). Catalysed by nicotinate-nucleotide adenylyltransferase: CBF45_04600.
NAD+ => NADP+. ATP + NAD+ <=> ADP + NADP+ (R00104, EC 2.7.1.23). Catalysed by NAD+ kinase: CBF45_04375.
Nicotinamide D-ribonucleotide => Nicotinate D-ribonucleotide. Nicotinamide D-ribonucleotide + H2O <=> Nicotinate D-ribonucleotide + Ammonia (R02322, EC 3.5.1.42). Catalysed by nicotinamide-nucleotide amidase: CBF45_03090.
Nicotinamide D-ribonucleotide => Nicotinamide-beta-riboside. Nicotinamide D-ribonucleotide + H2O <=> Nicotinamide-beta-riboside + Orthophosphate (R02323, EC 3.1.3.5). Catalysed by 5'/3'-nucleotidase: CBF45_00215, CBF45_08945; 5'-nucleotidase / UDP-sugar diphosphatase: CBF45_03715.

Compounds on the reference map, across all species:
NAD+; NADP+; Pyruvate; Succinate; L-Aspartate; Glycerone phosphate; Fumarate; Nicotinamide; Propanoate; Succinate semialdehyde; Nicotinate; 4-Aminobutanoate; Nicotinamide D-ribonucleotide; Nicotine; Deamino-NAD+; 2,3-Dimethylmaleate; 6-Hydroxynicotinate; (S)-6-Hydroxynicotine; 2,5-Dihydroxypyridine; Nicotinate D-ribonucleotide; 6-Hydroxypseudooxynicotine; Maleic acid; Maleamate; Methylitaconate; 1-Methylnicotinamide; 2-Methyleneglutarate; (R)-6-Hydroxynicotine; 2,6-Dihydroxypyridine; Nicotinamide-beta-riboside; 2,3,6-Trihydroxypyridine; (2R,3S)-2,3-Dimethylmalate; Quinolinate; 6-Oxo-1,4,5,6-tetrahydronicotinate; Nicotinurate; Iminoaspartate; Nicotinate D-ribonucleoside; N1-Methyl-2-pyridone-5-carboxamide; N1-Methyl-4-pyridone-5-carboxamide; 1-Methylpyrrolinium; 2,6-Dihydroxynicotinate; 2,6-Dihydroxypseudooxynicotine; 4-Methylaminobutyrate; 2,6-Dihydroxy-N-methylmyosmine; Blue pigment; 2-Formylglutarate; (R)-Nicotine; (S)-2-(Hydroxymethyl)glutarate; N-Formylmaleamic acid; 4-Oxo-1-(3-pyridyl)-1-butanone; 3-Succinoylpyridine; 6-Hydroxy-3-succinoylpyridine; Pseudooxynicotine; 3,3'-Bipyridine-2,2',5,5',6,6'-hexol; 5-(N-Methyl-4,5-dihydro-1H-pyrrol-2-yl)pyridin-2-ol; N-Methylmyosmine

Name of this pathway: Nicotinate and nicotinamide metabolism - Bordetella sp. J329
KEGG pathway boj00760
Class: Metabolism > Metabolism of cofactors and vitamins

Modules complete in this genome:
NAD biosynthesis, aspartate => quinolinate => NAD (M00115)

Related pathways:
Citrate cycle (TCA cycle); Alanine, aspartate and glutamate metabolism; Tryptophan metabolism; Pyruvate metabolism; C5-Branched dibasic acid metabolism
